Cardiolipin Biosynthesis CL(22:5(4Z,7Z,10Z,13Z,16Z)/14:0/22:5(4Z,7Z,10Z,13Z,16Z)/18:4(6Z,9Z,12Z,15Z)) (SMP0673452)

Organism: Rattus norvegicus
Category: Metabolite Pathway / Metabolic

Summary:
Cardiolipin (CL) is an important component of the inner mitochondrial membrane where it constitutes about 20% of the total lipid composition. It is essential for the optimal function of numerous enzymes that are involved in mitochondrial energy metabolism (Wikipedia). Cardiolipin biosynthesis occurs mainly in the mitochondria, but there also exists an alternative synthesis route for CDP-diacylglycerol that takes place in the endoplasmic reticulum. This second route may supplement this pathway. All membrane-localized enzymes are coloured dark green in the image. First, dihydroxyacetone phosphate (or glycerone phosphate) from glycolysis is used by the cytosolic enzyme glycerol-3-phosphate dehydrogenase [NAD(+)] to synthesize sn-glycerol 3-phosphate. Second, the mitochondrial outer membrane enzyme glycerol-3-phosphate acyltransferase esterifies an acyl-group to the sn-1 position of sn-glycerol 3-phosphate to form 1-acyl-sn-glycerol 3-phosphate (lysophosphatidic acid or LPA). Third, the enzyme 1-acyl-sn-glycerol-3-phosphate acyltransferase converts LPA into phosphatidic acid (PA or 1,2-diacyl-sn-glycerol 3-phosphate) by esterifying an acyl-group to the sn-2 position of the glycerol backbone. PA is then transferred to the inner mitochondrial membrane to continue cardiolipin synthesis. Fourth, magnesium-dependent phosphatidate cytidylyltransferase catalyzes the conversion of PA into CDP-diacylglycerol. Fifth, CDP-diacylglycerol--glycerol-3-phosphate 3-phosphatidyltransferase synthesizes phosphatidylglycerophosphate (PGP). Sixth, phosphatidylglycerophosphatase and protein-tyrosine phosphatase dephosphorylates PGP to form phosphatidylglycerol (PG). Last, cardiolipin synthase catalyzes the synthesis of cardiolipin by transferring a phosphatidyl group from a second CDP-diacylglycerol to PG. It requires a divalent metal cation cofactor.

References:
PMID 15057822, PMID 22673903, PMID 15489334, PMID 15632090